Alanine, aspartate and glutamate metabolism in Carnobacterium maltaromaticum
Subsystem of Carnobacterium_maltaromaticum_A42_bc86__testmultiplegenomes.RAST.fbamodel (TheMEMOLab/SalmonMicrobialGenomeAtlas_SMGA), a genome-scale metabolic model of Carnobacterium maltaromaticum. It holds 14 reactions and 32 genes.
The model file names no subsystems; reactions are grouped by the subsystem or pathway that their identifiers have in BiGG, VMH, KEGG or MetaCyc, so a group may be only a fragment of its pathway.

- L-Alanine + Glyoxalate <=> Pyruvate + Glycine in the cytosol_0. L-Alanine:glyoxylate aminotransferase (EC 2.6.1.44), encoded by Carnobacterium_maltaromaticum_A42_bc86__testmultiplegenomes.RAST.CDS.2181.
- H2O + NAD + L-Alanine <=> NADH + NH3 + Pyruvate + H+ in the cytosol_0. L-Alanine:NAD+ oxidoreductase (deaminating) (EC 1.4.1.1), encoded by Carnobacterium_maltaromaticum_A42_bc86__testmultiplegenomes.RAST.CDS.735 or Carnobacterium_maltaromaticum_A42_bc86__testmultiplegenomes.RAST.CDS.1231 or Carnobacterium_maltaromaticum_A42_bc86__testmultiplegenomes.RAST.CDS.1232.
- H2O + 2 ATP + CO2 + NH3 => 2 ADP + Phosphate + 3 H+ + Carbamoylphosphate in the cytosol_0. Carbon dioxide ammonia ligase ADP forming carbamate phosphorylating (EC 6.3.4.16, 6.3.4.16-), encoded by Carnobacterium_maltaromaticum_A42_bc86__testmultiplegenomes.RAST.CDS.3515 or Carnobacterium_maltaromaticum_A42_bc86__testmultiplegenomes.RAST.CDS.3514.
- H2O + ATP + L-Aspartate + L-Glutamine => PPi + AMP + L-Glutamate + 2 H+ + L-Asparagine in the cytosol_0. L-aspartate:L-glutamine amido-ligase (AMP-forming) (EC 6.3.5.4), encoded by Carnobacterium_maltaromaticum_A42_bc86__testmultiplegenomes.RAST.CDS.2081 or Carnobacterium_maltaromaticum_A42_bc86__testmultiplegenomes.RAST.CDS.2928.
- L-Glutamine + D-fructose-6-phosphate <=> L-Glutamate + D-Glucosamine phosphate in the cytosol_0. L glutamine D fructose 6 phosphate isomerase deaminating (EC 2.6.1.16), encoded by Carnobacterium_maltaromaticum_A42_bc86__testmultiplegenomes.RAST.CDS.829 or Carnobacterium_maltaromaticum_A42_bc86__testmultiplegenomes.RAST.CDS.832 or Carnobacterium_maltaromaticum_A42_bc86__testmultiplegenomes.RAST.CDS.830 or Carnobacterium_maltaromaticum_A42_bc86__testmultiplegenomes.RAST.CDS.831.
- ATP + NH3 + L-Glutamate => ADP + Phosphate + L-Glutamine + H+ in the cytosol_0. L-Glutamate:ammonia ligase (ADP-forming) (EC 6.3.1.2), encoded by Carnobacterium_maltaromaticum_A42_bc86__testmultiplegenomes.RAST.CDS.2576 or Carnobacterium_maltaromaticum_A42_bc86__testmultiplegenomes.RAST.CDS.2577.
- H2O + L-Glutamine => NH3 + L-Glutamate in the cytosol_0. L-Glutamine amidohydrolase (EC 3.5.1.2, 3.5.1.38, 6.3.5.4), encoded by Carnobacterium_maltaromaticum_A42_bc86__testmultiplegenomes.RAST.CDS.2169 or Carnobacterium_maltaromaticum_A42_bc86__testmultiplegenomes.RAST.CDS.2170.
- H2O + NADP + L-Glutamate <=> NADPH + NH3 + 2-Oxoglutarate + H+ in the cytosol_0. L-Glutamate:NADP+ oxidoreductase (deaminating) (EC 1.4.1.3, 1.4.1.4), encoded by Carnobacterium_maltaromaticum_A42_bc86__testmultiplegenomes.RAST.CDS.1738.
- 2-Oxoglutarate + L-Aspartate <=> L-Glutamate + Oxaloacetate in the cytosol_0. L-Aspartate:2-oxoglutarate aminotransferase (EC 2.6.1.1), encoded by Carnobacterium_maltaromaticum_A42_bc86__testmultiplegenomes.RAST.CDS.2511 or Carnobacterium_maltaromaticum_A42_bc86__testmultiplegenomes.RAST.CDS.393 or Carnobacterium_maltaromaticum_A42_bc86__testmultiplegenomes.RAST.CDS.2005 or Carnobacterium_maltaromaticum_A42_bc86__testmultiplegenomes.RAST.CDS.2510 or Carnobacterium_maltaromaticum_A42_bc86__testmultiplegenomes.RAST.CDS.2512 or Carnobacterium_maltaromaticum_A42_bc86__testmultiplegenomes.RAST.CDS.392.
- L-Glutamate + H+ => CO2 + GABA in the cytosol_0. L glutamate 1 carboxy lyase 4 aminobutanoate forming (EC 4.1.1.15), encoded by Carnobacterium_maltaromaticum_A42_bc86__testmultiplegenomes.RAST.CDS.455 or Carnobacterium_maltaromaticum_A42_bc86__testmultiplegenomes.RAST.CDS.4549 or Carnobacterium_maltaromaticum_A42_bc86__testmultiplegenomes.RAST.CDS.922 or Carnobacterium_maltaromaticum_A42_bc86__testmultiplegenomes.RAST.CDS.921.
- H2O + L-Asparagine => NH3 + L-Aspartate in the cytosol_0. L-Asparagine amidohydrolase (EC 3.5.1.1, 3.5.1.38), encoded by Carnobacterium_maltaromaticum_A42_bc86__testmultiplegenomes.RAST.CDS.669.
- ATP + NH3 + L-Aspartate => PPi + AMP + 2 H+ + L-Asparagine in the cytosol_0. L-Aspartate:ammonia ligase (AMP-forming) (EC 6.3.1.1, 6.3.5.4), encoded by Carnobacterium_maltaromaticum_A42_bc86__testmultiplegenomes.RAST.CDS.3596.
- ATP + L-Aspartate + Citrulline => PPi + AMP + 2 H+ + L-Argininosuccinate in the cytosol_0. L-Citrulline:L-aspartate ligase (AMP-forming) (EC 6.3.4.5), encoded by Carnobacterium_maltaromaticum_A42_bc86__testmultiplegenomes.RAST.CDS.2401.
- L-Argininosuccinate <=> L-Arginine + Fumarate in the cytosol_0. 2 Nomega L argininosuccinate arginine lyase fumarate forming (EC 4.3.2.1), encoded by Carnobacterium_maltaromaticum_A42_bc86__testmultiplegenomes.RAST.CDS.2399 or Carnobacterium_maltaromaticum_A42_bc86__testmultiplegenomes.RAST.CDS.2400.

Genes: Carnobacterium_maltaromaticum_A42_bc86__testmultiplegenomes.RAST.CDS.2081, Carnobacterium_maltaromaticum_A42_bc86__testmultiplegenomes.RAST.CDS.2928, Carnobacterium_maltaromaticum_A42_bc86__testmultiplegenomes.RAST.CDS.2399, Carnobacterium_maltaromaticum_A42_bc86__testmultiplegenomes.RAST.CDS.2400, Carnobacterium_maltaromaticum_A42_bc86__testmultiplegenomes.RAST.CDS.3596, Carnobacterium_maltaromaticum_A42_bc86__testmultiplegenomes.RAST.CDS.2181, Carnobacterium_maltaromaticum_A42_bc86__testmultiplegenomes.RAST.CDS.829, Carnobacterium_maltaromaticum_A42_bc86__testmultiplegenomes.RAST.CDS.832, Carnobacterium_maltaromaticum_A42_bc86__testmultiplegenomes.RAST.CDS.830, Carnobacterium_maltaromaticum_A42_bc86__testmultiplegenomes.RAST.CDS.831, Carnobacterium_maltaromaticum_A42_bc86__testmultiplegenomes.RAST.CDS.2576, Carnobacterium_maltaromaticum_A42_bc86__testmultiplegenomes.RAST.CDS.2577, Carnobacterium_maltaromaticum_A42_bc86__testmultiplegenomes.RAST.CDS.3515, Carnobacterium_maltaromaticum_A42_bc86__testmultiplegenomes.RAST.CDS.3514, Carnobacterium_maltaromaticum_A42_bc86__testmultiplegenomes.RAST.CDS.2169, Carnobacterium_maltaromaticum_A42_bc86__testmultiplegenomes.RAST.CDS.2170, Carnobacterium_maltaromaticum_A42_bc86__testmultiplegenomes.RAST.CDS.1738, Carnobacterium_maltaromaticum_A42_bc86__testmultiplegenomes.RAST.CDS.735, Carnobacterium_maltaromaticum_A42_bc86__testmultiplegenomes.RAST.CDS.1231, Carnobacterium_maltaromaticum_A42_bc86__testmultiplegenomes.RAST.CDS.1232, Carnobacterium_maltaromaticum_A42_bc86__testmultiplegenomes.RAST.CDS.2511, Carnobacterium_maltaromaticum_A42_bc86__testmultiplegenomes.RAST.CDS.393, Carnobacterium_maltaromaticum_A42_bc86__testmultiplegenomes.RAST.CDS.2005, Carnobacterium_maltaromaticum_A42_bc86__testmultiplegenomes.RAST.CDS.2510, Carnobacterium_maltaromaticum_A42_bc86__testmultiplegenomes.RAST.CDS.2512, Carnobacterium_maltaromaticum_A42_bc86__testmultiplegenomes.RAST.CDS.392, Carnobacterium_maltaromaticum_A42_bc86__testmultiplegenomes.RAST.CDS.455, Carnobacterium_maltaromaticum_A42_bc86__testmultiplegenomes.RAST.CDS.4549, Carnobacterium_maltaromaticum_A42_bc86__testmultiplegenomes.RAST.CDS.922, Carnobacterium_maltaromaticum_A42_bc86__testmultiplegenomes.RAST.CDS.921, Carnobacterium_maltaromaticum_A42_bc86__testmultiplegenomes.RAST.CDS.2401, Carnobacterium_maltaromaticum_A42_bc86__testmultiplegenomes.RAST.CDS.669